MetaCyc:NAD(P)/NADPH interconversion in an organism or community that the file does not name
Subsystem of Model Exported from COBRA Toolbox (emilpaulitz/PCM), a genome-scale metabolic model of an organism or community that the file does not name. It holds 4 reactions and 9 genes.

reaction | equation | compartment | EC | gene rule | PMID
NADK_h: NAD kinase | Adenosine 5-triphosphate + NAD+ → NADP+ + Adenosine 5-diphosphate + H+, proton | chloroplast | 2.7.1.23 | ATTanz_1_1G29840 | -
R00112: NADPH:NAD+ oxidoreductase | NAD+ + NADPH ⇌ NADH + NADP+ | chloroplast | 1.6.1.1, 1.6.1.2, 1.6.1.3 | - | -
R00118: NADP+ 2'-phosphohydrolase | H2O, water + NADP+ → NAD+ + Orthophosphate | chloroplast | 3.1.3.108 | GRMZM5G839422_T01.CDS or GRMZM2G110063_T01.CDS or GRMZM2G110063_T02.CDS | -
R00105: ATP:NADH 2'-phosphotransferase | Adenosine 5-triphosphate + NADH → NADPH + Adenosine 5-diphosphate + H+, proton | chloroplast | 2.7.1.86 | Potri.001G256100 or Potri.009G051500 or Potri.T085300 or Potri.011G104400 or Potri.T085900 | -